Organism: Homo sapiens
Category: Metabolic

## Summary
A triglyceride (TG, triacylglycerol, TAG, or triacylglyceride) is an ester derived from glycerol and three fatty acids. Triglycerides are the main constituents of body fat in humans and other animals, as well as vegetable fat. They are also present in the blood to enable the bidirectional transference of adipose fat and blood glucose from the liver, and are a major component of human skin oils. (Wikipedia) De novo biosynthesis of triglycerides is also known as the phosphatidic acid pathway, and it is mainly associated with the liver and adipose tissue. All membrane-localized enzymes are coloured dark green in the image. First, dihydroxyacetone phosphate (or glycerone phosphate) from glycolysis is used by the cytosolic enzyme glycerol-3-phosphate dehydrogenase [NAD(+)] to synthesize sn-glycerol 3-phosphate. Second, the mitochondrial outer membrane enzyme glycerol-3-phosphate acyltransferase esterifies an acyl-group to the sn-1 position of sn-glycerol 3-phosphate to form 1-acyl-sn-glycerol 3-phosphate (lysophosphatidic acid or LPA). The next three steps are localized to the endoplasmic reticulum membrane. The enzyme 1-acyl-sn-glycerol-3-phosphate acyltransferase converts LPA into phosphatidic acid (1,2-diacyl-sn-glycerol 3-phosphate) by esterifying an acyl-group to the sn-2 position of the glycerol backbone. Next, magnesium-dependent phosphatidate phosphatase catalyzes the conversion of phosphatidic acid into diacylglycerol. Last, the enzyme diacylglycerol O-acyltransferase synthesizes triacylglycerol from diacylglycerol and a fatty acyl-CoA.

## Reactions and transport
1. NADH + Dihydroxyacetone phosphate + Hydrogen Ion => NAD + Glycerol 3-phosphate; enzyme: Glycerol-3-phosphate dehydrogenase [NAD(+)], cytoplasmic (GPD1)
2. Linoleoyl-CoA + Glycerol 3-phosphate => Coenzyme A + LPA(18:2(9Z,12Z)/0:0); enzyme: Glycerol-3-phosphate acyltransferase 1, mitochondrial (GPAM)
3. Stearoyl-CoA + LPA(18:2(9Z,12Z)/0:0) => Coenzyme A + PA(18:2(9Z,12Z)/18:0); enzyme: 1-acyl-sn-glycerol-3-phosphate acyltransferase alpha (AGPAT1)
4. Water + PA(18:2(9Z,12Z)/18:0) => DG(18:2(9Z,12Z)/18:0/0:0) + Phosphate; enzyme: Phosphatidate phosphatase LPIN1 (LPIN1)
5. DG(18:2(9Z,12Z)/18:0/0:0) + Dihomo-gamma-Linolenoyl-CoA => TG(18:2(9Z,12Z)/18:0/20:3(8Z,11Z,14Z)) + Coenzyme A; enzyme: Diacylglycerol O-acyltransferase 1 (DGAT1)

## Linked pathways
Glycolysis via Dihydroxyacetone phosphate

## Proteins
1-acyl-sn-glycerol-3-phosphate acyltransferase alpha (AGPAT1, Q99943); Diacylglycerol O-acyltransferase 1 (DGAT1, O75907); Glycerol-3-phosphate acyltransferase 1, mitochondrial (GPAM, Q9HCL2); Glycerol-3-phosphate dehydrogenase [NAD(+)], cytoplasmic (GPD1, P21695); Phosphatidate phosphatase LPIN1 (LPIN1, Q14693)

## Metabolites
Coenzyme A; DG(18:2(9Z,12Z)/18:0/0:0); Dihomo-gamma-Linolenoyl-CoA; Dihydroxyacetone phosphate; Glycerol 3-phosphate; Hydrogen Ion; LPA(18:2(9Z,12Z)/0:0); Linoleoyl-CoA; NAD; NADH; PA(18:2(9Z,12Z)/18:0); Phosphate; Stearoyl-CoA; TG(18:2(9Z,12Z)/18:0/20:3(8Z,11Z,14Z)); Water

## References
PMID 18238778, PMID 21873652, PMID 16214399, PMID 8944226, PMID 24549054, PMID 7772607, PMID 14702039, PMID 17974005

Pathway: De Novo Triacylglycerol Biosynthesis TG(18:2(9Z,12Z)/18:0/20:3(8Z,11Z,14Z)) (SMP0033232, PW034134)